One subsystem of AGORA2 Salmonella enterica subsp enterica serovar Newport str CVM 21539, a genome-scale metabolic model of Salmonella enterica subsp enterica serovar Newport str CVM 21539, version 2.01: 18 reactions and 9 genes.

- L-alanyl-L-aspartate + H2O ⇌ L-alanine + L-aspartate in the cytosol. Hydrolysis of L-alanyl-L-aspartate (EC 3.4.11.23), encoded by (SEEN539_RS31005 or WP_001018214.1) or SEEN539_RS32735 or SEEN539_RS33705 or SEEN539_RS39260 or SEEN539_RS26730 or (WP_000133541.1 or SEEN539_RS43490) or (SEEN539_RS26730 or SEEN539_RS32505). MetaNetX MNXR63966.
- L-alanyl-L-glutamine + H2O ⇌ L-alanine + L-glutamine in the cytosol. Hydrolysis of L-alanyl-L-glutamine (EC 3.4.11.23), encoded by (WP_001018214.1 or SEEN539_RS31005) or SEEN539_RS32735 or SEEN539_RS33705 or SEEN539_RS39260 or SEEN539_RS26730 or (SEEN539_RS43490 or WP_000133541.1) or (SEEN539_RS26730 or SEEN539_RS32505). MetaNetX MNXR63967.
- L-alanyl-L-glutamate + H2O ⇌ L-alanine + L-glutamate in the cytosol. Hydrolysis of L-alanyl-L-glutamate (EC 3.4.11.23), encoded by (SEEN539_RS31005 or WP_001018214.1) or SEEN539_RS32735 or SEEN539_RS33705 or SEEN539_RS39260 or SEEN539_RS26730 or (WP_000133541.1 or SEEN539_RS43490) or (SEEN539_RS26730 or SEEN539_RS32505). MetaNetX MNXR46338.
- L-alanylglycine + H2O ⇌ L-alanine + Glycine in the cytosol. Hydrolysis of L-alanylglycine (EC 3.4.11.23), encoded by (SEEN539_RS31005 or WP_001018214.1) or SEEN539_RS32735 or SEEN539_RS33705 or SEEN539_RS39260 or SEEN539_RS26730 or (SEEN539_RS43490 or WP_000133541.1) or (SEEN539_RS26730 or SEEN539_RS32505). MetaNetX MNXR63968.
- L-alanyl-L-histidine + H2O ⇌ L-alanine + L-histidine in the cytosol. Hydrolysis of L-alanyl-L-histidine (EC 3.4.11.23), encoded by (WP_001018214.1 or SEEN539_RS31005) or SEEN539_RS32735 or SEEN539_RS33705 or SEEN539_RS39260 or SEEN539_RS26730 or (SEEN539_RS43490 or WP_000133541.1) or (SEEN539_RS26730 or SEEN539_RS32505). MetaNetX MNXR63969.
- L-alanyl-L-leucine + H2O ⇌ L-alanine + L-leucine in the cytosol. Hydrolysis of L-alanyl-L-leucine (EC 3.4.11.23), encoded by (SEEN539_RS31005 or WP_001018214.1) or SEEN539_RS32735 or SEEN539_RS33705 or SEEN539_RS39260 or SEEN539_RS26730 or (SEEN539_RS43490 or WP_000133541.1) or (SEEN539_RS26730 or SEEN539_RS32505). MetaNetX MNXR14387.
- L-alanyl-L-threonine + H2O ⇌ L-alanine + L-threonine in the cytosol. Hydrolysis of L-alanyl-L-threonine (EC 3.4.11.23), encoded by (WP_001018214.1 or SEEN539_RS31005) or SEEN539_RS32735 or SEEN539_RS33705 or SEEN539_RS39260 or SEEN539_RS26730 or (SEEN539_RS43490 or WP_000133541.1) or (SEEN539_RS26730 or SEEN539_RS32505). MetaNetX MNXR80879.
- H2O + L-methionyl-L-alanine ⇌ L-alanine + L-methionine in the cytosol. Hydrolysis of L-methionyl-L-alanine (EC 3.4.11.23), encoded by (WP_001018214.1 or SEEN539_RS31005) or SEEN539_RS32735 or SEEN539_RS33705 or SEEN539_RS39260 or SEEN539_RS26730 or (WP_000133541.1 or SEEN539_RS43490) or (SEEN539_RS32505 or SEEN539_RS26730). MetaNetX MNXR80876.
- Glycyl-L-methionine + H2O ⇌ Glycine + L-methionine in the cytosol. Hydrolysis of Glycyl-L-methionine (EC 3.4.11.23), encoded by (WP_001018214.1 or SEEN539_RS31005) or SEEN539_RS32735 or SEEN539_RS33705 or SEEN539_RS39260 or SEEN539_RS26730 or (WP_000133541.1 or SEEN539_RS43490) or (SEEN539_RS32505 or SEEN539_RS26730). MetaNetX MNXR63965.
- Glycyl-L-asparagine + H2O ⇌ L-asparagine + Glycine in the cytosol. Hydrolysis of Glycyl-L-asparagine (EC 3.4.11.23), encoded by (SEEN539_RS31005 or WP_001018214.1) or SEEN539_RS32735 or SEEN539_RS33705 or SEEN539_RS39260 or SEEN539_RS26730 or (SEEN539_RS43490 or WP_000133541.1) or (SEEN539_RS32505 or SEEN539_RS26730). MetaNetX MNXR63971.
- Glycyl-L-aspartate + H2O ⇌ L-aspartate + Glycine in the cytosol. Hydrolysis of Glycyl-L-aspartate (EC 3.4.11.23), encoded by (WP_001018214.1 or SEEN539_RS31005) or SEEN539_RS32735 or SEEN539_RS33705 or SEEN539_RS39260 or SEEN539_RS26730 or (WP_000133541.1 or SEEN539_RS43490) or (SEEN539_RS32505 or SEEN539_RS26730). MetaNetX MNXR63975.
- Glycyl-L-glutamine + H2O ⇌ L-glutamine + Glycine in the cytosol. Hydrolysis of Glycyl-L-glutamine (EC 3.4.11.23), encoded by (SEEN539_RS31005 or WP_001018214.1) or SEEN539_RS32735 or SEEN539_RS33705 or SEEN539_RS39260 or SEEN539_RS26730 or (WP_000133541.1 or SEEN539_RS43490) or (SEEN539_RS32505 or SEEN539_RS26730). MetaNetX MNXR63972.
- Glycyl-L-glutamate + H2O ⇌ L-glutamate + Glycine in the cytosol. Hydrolysis of Glycyl-L-glutamate (EC 3.4.11.23), encoded by (SEEN539_RS31005 or WP_001018214.1) or SEEN539_RS32735 or SEEN539_RS33705 or SEEN539_RS39260 or SEEN539_RS26730 or (WP_000133541.1 or SEEN539_RS43490) or (SEEN539_RS32505 or SEEN539_RS26730). MetaNetX MNXR63973.
- Glycylleucine + H2O ⇌ Glycine + L-leucine in the cytosol. Hydrolysis of Glycylleucine (EC 3.4.11.2), encoded by (WP_001018214.1 or SEEN539_RS31005) or SEEN539_RS32735 or SEEN539_RS33705 or SEEN539_RS39260 or SEEN539_RS26730 or (WP_000133541.1 or SEEN539_RS43490) or (SEEN539_RS32505 or SEEN539_RS26730). MetaNetX MNXR100349.
- Glycylphenylalanine + H2O ⇌ Glycine + L-phenylalanine in the cytosol. Hydrolysis of Glycylphenylalanine (EC 3.4.11.2), encoded by (WP_001018214.1 or SEEN539_RS31005) or SEEN539_RS32735 or SEEN539_RS33705 or SEEN539_RS39260 or SEEN539_RS26730 or (SEEN539_RS43490 or WP_000133541.1) or (SEEN539_RS32505 or SEEN539_RS26730). MetaNetX MNXR100357.
- Glycylproline + H2O ⇌ Glycine + L-proline in the cytosol. Hydrolysis of Prolylglycine (EC 3.4.13.18), encoded by (SEEN539_RS31005 or WP_001018214.1) or SEEN539_RS32735 or SEEN539_RS33705 or SEEN539_RS39260 or SEEN539_RS26730 or (WP_000133541.1 or SEEN539_RS43490) or (SEEN539_RS26730 or SEEN539_RS32505). MetaNetX MNXR100360.
- Glycyl-L-tyrosine + H2O ⇌ Glycine + L-tyrosine in the cytosol. Hydrolysis of Glycyl-L-tyrosine (EC 3.4.11.23), encoded by (WP_001018214.1 or SEEN539_RS31005) or SEEN539_RS32735 or SEEN539_RS33705 or SEEN539_RS39260 or SEEN539_RS26730 or (SEEN539_RS43490 or WP_000133541.1) or (SEEN539_RS32505 or SEEN539_RS26730). MetaNetX MNXR29607.
- Gly-Cys + H2O → L-cysteine + Glycine in the cytosol. Gly-Cys aminopeptidase, encoded by (WP_001018214.1 or SEEN539_RS31005) or SEEN539_RS32735 or SEEN539_RS33705 or SEEN539_RS39260 or SEEN539_RS26730 or (SEEN539_RS43490 or WP_000133541.1) or (SEEN539_RS32505 or SEEN539_RS26730). MetaNetX MNXR29604.

Genes: SEEN539_RS31005, WP_001018214.1, SEEN539_RS32735, SEEN539_RS33705, SEEN539_RS39260, SEEN539_RS26730, WP_000133541.1, SEEN539_RS43490, SEEN539_RS32505

Subsystem: Peptide metabolism